One subsystem of AGORA2 Salmonella enterica subsp enterica serovar Mississippi str 2010K 1406, a genome-scale metabolic model of Salmonella enterica subsp enterica serovar Mississippi str 2010K 1406, version 2.01: 4 reactions and 6 genes.

1. Adenine Phosphoribosyltransferase, EC 2.4.2.7, 2.4.2.8
   Adenine + 5-Phospho-alpha-D-ribose 1-diphosphate => AMP + Diphosphate  (cytosol)
   Genes: B389_RS0116755 or WP_000127350.1

2. Guanine Phosphoribosyltransferase, EC 2.4.2.22, 2.4.2.7, 2.4.2.8
   Guanine + 5-Phospho-alpha-D-ribose 1-diphosphate => GMP + Diphosphate  (cytosol)
   Genes: B389_RS0102920 or B389_RS0110855

3. Hypoxanthine Phosphoribosyltransferase (Hypoxanthine), EC 2.4.2.8
   Hypoxanthine + 5-Phospho-alpha-D-ribose 1-diphosphate => IMP + Diphosphate  (cytosol)
   Genes: B389_RS0102920

4. uracil phosphoribosyltransferase, EC 2.4.2.9
   5-Phospho-alpha-D-ribose 1-diphosphate + uracil => Diphosphate + UMP  (cytosol)
   Genes: (B389_RS0102420 or WP_000706208.1) and unknown gene

Genes: B389_RS0116755, WP_000127350.1, B389_RS0102920, B389_RS0110855, B389_RS0102420, WP_000706208.1

Subsystem: Nucleotide salvage pathway